model_cameo (sulheim/iKS1317): Valine, leucine and isoleucine biosynthesis
Organism: Streptomyces coelicolor A3(2)
4 reactions and 2 genes.
The model file names no subsystems; reactions are grouped by the subsystem or pathway that their identifiers have in BiGG, VMH, KEGG or MetaCyc, so a group may be only a fragment of its pathway.

- (R)-2,3-Dihydroxy-3-methylbutanoate + NADP+ <=> NADPH + H+ + 3-Hydroxy-3-methyl-2-oxobutanoic acid in the cytoplasm. (R)-2,3-Dihydroxy-3-methylbutanoate:NADP+ oxidoreductase (isomerizing) (EC 1.1.1.86), encoded by SCO5514 or SCO7154.
- (S)-2-Acetolactate <=> 3-Hydroxy-3-methyl-2-oxobutanoic acid in the cytoplasm. (S)-2-Acetolactate methylmutase (EC 1.1.1.86, 5.4.99.3), encoded by SCO5514 or SCO7154.
- (S)-2-Aceto-2-hydroxybutanoate <=> (R)-3-Hydroxy-3-methyl-2-oxopentanoate in the cytoplasm. (S)-2-Aceto-2-hydroxybutanoate:NADP+ oxidoreductase (isomerizing) (EC 1.1.1.86, 5.4.99.3), encoded by SCO5514 or SCO7154.
- (R)-2,3-Dihydroxy-3-methylpentanoate + NADP+ <=> (R)-3-Hydroxy-3-methyl-2-oxopentanoate + NADPH + H+ in the cytoplasm. (R)-2,3-Dihydroxy-3-methylpentanoate:NADP+ oxidoreductase (isomerizing) (EC 1.1.1.86), encoded by SCO5514 or SCO7154.